Butanoate metabolism - Rhodopseudomonas palustris CGA009
KEGG pathway rpa00650
Organism: Rhodopseudomonas palustris CGA009 (Prokaryotes > Bacteria > Alphaproteobacteria > Rhodopseudomonas)
Projected from a reference pathway through KEGG orthologs, so not all of it need apply to this organism.
Class: Metabolism > Carbohydrate metabolism

GABA (gamma-Aminobutyrate) shunt (module M00027, partly present)
1) L-Glutamate => 4-Aminobutanoate. Reaction R00261. No gene is listed for this step.
2) 4-Aminobutanoate <=> Succinate semialdehyde. 4-Aminobutanoate + 2-Oxoglutarate <=> Succinate semialdehyde + L-Glutamate (R01648, EC 2.6.1.19). Catalysed by 4-aminobutyrate aminotransferase / (S)-3-amino-2-methylpropionate transaminase / 5-aminovalerate transaminase: gabT (TX73_012015).
3) Succinate semialdehyde => Succinate. Succinate semialdehyde + NAD+ + H2O <=> Succinate + NADH + H+ (R00713, EC 1.2.1.16). Catalysed by succinate-semialdehyde dehydrogenase / glutarate-semialdehyde dehydrogenase: TX73_002390, TX73_012020. Alternatively: Succinate semialdehyde + NADP+ + H2O <=> Succinate + NADPH + H+ (R00714, EC 1.2.1.16, 1.2.1.79). Catalysed by succinate-semialdehyde dehydrogenase / glutarate-semialdehyde dehydrogenase: TX73_002390, TX73_012020.

Ketone body biosynthesis, acetyl-CoA => acetoacetate/3-hydroxybutyrate/acetone (module M00088, partly present)
1) Acetyl-CoA <=> Acetoacetyl-CoA. 2 Acetyl-CoA <=> CoA + Acetoacetyl-CoA (R00238, EC 2.3.1.9). Catalysed by acetyl-CoA C-acetyltransferase: TX73_002750, TX73_004215, TX73_009030, TX73_011915, TX73_016520, TX73_017940, TX73_022530.
2) Acetoacetyl-CoA + Acetyl-CoA => (S)-3-Hydroxy-3-methylglutaryl-CoA. Reaction R01978. No gene is listed for this step.
3) (S)-3-Hydroxy-3-methylglutaryl-CoA => Acetoacetate + Acetyl-CoA. (S)-3-Hydroxy-3-methylglutaryl-CoA <=> Acetyl-CoA + Acetoacetate (R01360, EC 4.1.3.4). Catalysed by hydroxymethylglutaryl-CoA lyase: TX73_013125.
4) Acetoacetate <=> (R)-3-Hydroxybutanoate. (R)-3-Hydroxybutanoate + NAD+ <=> Acetoacetate + NADH + H+ (R01361, EC 1.1.1.30). Catalysed by 3-hydroxybutyrate dehydrogenase: TX73_021805.
5) From the product of step 3: Acetoacetate => Acetone. Reaction R01366. No gene is listed for this step.

Further reactions
* Acetoacetate <=> Acetoacetyl-CoA. Succinyl-CoA + Acetoacetate <=> Succinate + Acetoacetyl-CoA (R00410, EC 2.8.3.5). Catalysed by 3-oxoacid CoA-transferase subunit A: TX73_021545; 3-oxoacid CoA-transferase subunit B: TX73_021540.
* Methyl acetate => Methanol. Methyl acetate + H2O <=> Acetate + Methanol (R10705, EC 3.1.1.114). Catalysed by methyl acetate hydrolase: TX73_002380.
* Succinate <=> Fumarate. Quinone + Succinate <=> Hydroquinone + Fumarate (R02164, EC 1.3.5.1). Catalysed by succinate dehydrogenase flavoprotein subunit: sdhA (TX73_001125); succinate dehydrogenase iron-sulfur subunit: TX73_001120; succinate dehydrogenase cytochrome b subunit: sdhC (TX73_001135); succinate dehydrogenase membrane anchor subunit: sdhD (TX73_001130).
* (R)-Malate <=> Pyruvate. (R)-Malate + NAD+ <=> Pyruvate + CO2 + NADH + H+ (R00215, EC 1.1.1.83). Catalysed by tartrate dehydrogenase/decarboxylase / D-malate dehydrogenase: TX73_008960.
* Pyruvate => (S)-2-Acetolactate. (S)-2-Acetolactate + CO2 <=> 2 Pyruvate (R00226, EC 2.2.1.6). Catalysed by acetolactate synthase I/II/III large subunit: TX73_008310, TX73_010315, TX73_010465, TX73_012030, TX73_019485, TX73_020305, TX73_021005; acetolactate synthase I/III small subunit: ilvN (TX73_010470).
* Diacetyl => (S)-Acetoin. Diacetyl + NADH + H+ <=> (S)-Acetoin + NAD+ (R09078, EC 1.1.1.304). Catalysed by meso-butanediol dehydrogenase / (S,S)-butanediol dehydrogenase / diacetyl reductase: TX73_000560.
* (S)-Acetoin <=> (S,S)-Butane-2,3-diol. (S,S)-Butane-2,3-diol + NAD+ <=> (S)-Acetoin + NADH + H+ (R03707, EC 1.1.1.76). Catalysed by meso-butanediol dehydrogenase / (S,S)-butanediol dehydrogenase / diacetyl reductase: TX73_000560.
* Pyruvate => Acetyl-CoA. 2 Reduced ferredoxin + Acetyl-CoA + CO2 + 2 H+ <=> 2 Oxidized ferredoxin + Pyruvate + CoA (R01196, EC 1.2.7.1, 1.2.7.11). Catalysed by 2-oxoglutarate/2-oxoacid ferredoxin oxidoreductase subunit alpha: TX73_006295; 2-oxoglutarate/2-oxoacid ferredoxin oxidoreductase subunit beta: TX73_006300; pyruvate-ferredoxin/flavodoxin oxidoreductase: TX73_024525.
* Butanoyl-CoA => Crotonoyl-CoA. Butanoyl-CoA + FAD <=> FADH2 + Crotonoyl-CoA (R01175, EC 1.3.8.1). Catalysed by butyryl-CoA dehydrogenase: TX73_011920.
* Crotonoyl-CoA <=> (S)-3-Hydroxybutanoyl-CoA. (S)-3-Hydroxybutanoyl-CoA <=> Crotonoyl-CoA + H2O (R03026, EC 4.2.1.17). Catalysed by enoyl-CoA hydratase: TX73_009315; 3-hydroxyacyl-CoA dehydrogenase / enoyl-CoA hydratase / 3-hydroxybutyryl-CoA epimerase: TX73_004220.
* (S)-3-Hydroxybutanoyl-CoA <=> Acetoacetyl-CoA. (S)-3-Hydroxybutanoyl-CoA + NAD+ <=> Acetoacetyl-CoA + NADH + H+ (R01975, EC 1.1.1.35). Catalysed by 3-hydroxyacyl-CoA dehydrogenase / enoyl-CoA hydratase / 3-hydroxybutyryl-CoA epimerase: TX73_004220; 3-hydroxyacyl-CoA dehydrogenase: TX73_019255.
* (S)-3-Hydroxybutanoyl-CoA <=> Acetoacetyl-CoA. (S)-3-Hydroxybutanoyl-CoA + NADP+ <=> Acetoacetyl-CoA + NADPH + H+ (R01976, EC 1.1.1.157). Catalysed by 3-hydroxybutyryl-CoA dehydrogenase: TX73_024670.
* (S)-3-Hydroxybutanoyl-CoA <=> (R)-3-Hydroxybutanoyl-CoA (R03276, EC 5.1.2.3). Catalysed by 3-hydroxyacyl-CoA dehydrogenase / enoyl-CoA hydratase / 3-hydroxybutyryl-CoA epimerase: TX73_004220.
* (R)-3-Hydroxybutanoyl-CoA <=> Acetoacetyl-CoA. (R)-3-Hydroxybutanoyl-CoA + NADP+ <=> Acetoacetyl-CoA + NADPH + H+ (R01977, EC 1.1.1.36). Catalysed by acetoacetyl-CoA reductase: TX73_002755.
* (R)-3-Hydroxybutanoyl-CoA <=> Poly-beta-hydroxybutyrate. n (R)-3-Hydroxybutanoyl-CoA <=> Poly-beta-hydroxybutyrate + n CoA (R04254, EC 2.3.1.304). Catalysed by poly[(R)-3-hydroxyalkanoate] polymerase subunit PhaC: phaC (TX73_012925), TX73_021985.
* Poly-beta-hydroxybutyrate <=> (R)-3-((R)-3-Hydroxybutanoyloxy)butanoate. Poly-beta-hydroxybutyrate + H2O <=> Poly[(R)-3-hydroxybutanoate]x + (R)-3-((R)-3-Hydroxybutanoyloxy)butanoate (R05118, EC 3.1.1.75). Catalysed by poly(3-hydroxybutyrate) depolymerase: phaZ (TX73_002980).
* 2-Hydroxyglutarate <=> 2-Hydroxyglutaryl-CoA. Acetyl-CoA + 2-Hydroxyglutarate <=> Acetate + 2-Hydroxyglutaryl-CoA (R04000, EC 2.8.3.12). Catalysed by glutaconate CoA-transferase, subunit A: TX73_005290, TX73_024150; glutaconate CoA-transferase, subunit B: TX73_005295, TX73_011980, TX73_024155.
* Succinyl-CoA <=> Succinate. Succinyl-CoA + Acetate <=> Acetyl-CoA + Succinate (R10343, EC 2.8.3.18). Catalysed by succinyl-CoA:acetate CoA-transferase: TX73_002780.
* meso-2,3-Butanediol <=> (R)-Acetoin. meso-2,3-Butanediol + NAD+ <=> (R)-Acetoin + NADH + H+ (R10505, EC 1.1.1.-). Catalysed by meso-butanediol dehydrogenase / (S,S)-butanediol dehydrogenase / diacetyl reductase: TX73_000560.

Other genes on the map
* TX73_011985: CoA transferase subunit
